One subsystem of AGORA2 Enterococcus faecalis 182970, a genome-scale metabolic model of Enterococcus faecalis 182970, version 2.01: 6 reactions and 7 genes.

reaction | equation | compartment | EC | gene rule | PMID
Ferroxidase | 4 Fe2+ + 4 H+ + O2 => 4 Fe3+ + 2 H2O | cytosol | 1.16.3.1 | Q9I_RS03435 or Q9I_RS14465 | -
GTP diphosphokinase | ATP + GTP => AMP + Guanosine 3-diphosphate 5-triphosphate + H+ | cytosol | 2.7.6.5 | Q9I_RS08190 or Q9I_RS10290 | -
5-Nucleotidase (dTMP) | H2O + NMN => phosphate + N-Ribosylnicotinamide | cytosol | 3.1.3.35, 3.1.3.5, 3.1.3.89 | Q9I_RS16660 | -
pyrimidine phosphatase | 5-Amino-6-(5-phosphoribitylamino)uracil + H2O => 4-(1-D-Ribitylamino)-5-aminouracil + phosphate | cytosol | 3.1.3.- | 1151194.3.1536.peg | -
Riboflavin Kinase | ATP + Riboflavin => ADP + FMN + H+ | cytosol | 2.7.1.26 | 1151194.3.548_17_19.peg | -
FMN Adenylyltransferase | ATP + FMN + H+ => FAD + Diphosphate | cytosol | 2.7.7.2 | 1151194.3.548_17_19.peg | -

Subsystem: Vitamin B2 metabolism